AGORA2 Salmonella enterica subsp enterica serovar Newport str CVM 21539: Tryptophan metabolism
Organism: Salmonella enterica subsp enterica serovar Newport str CVM 21539
16 reactions and 27 genes.

- 5-hydroxy-L-tryptophan + H+ -> CO2 + Serotonin in the cytosol. 5-Hydroxy-L-Tryptophan Decarboxy-Lyase (EC 4.1.1.28), encoded by SEEN539_RS24675 or WP_001005548.1.
- 5-hydroxykynurenine + H+ -> 5-Hydroxykynurenamine + CO2 in the cytosol. 5-Hydroxykynurenamine Decarboxy-Lyase (EC 4.1.1.28), encoded by SEEN539_RS24675 or WP_001005548.1.
- 2 Acetyl-CoA <-> Acetoacetyl-CoA + CoA in the cytosol. Acetyl Coenzyme A C-Acetyltransferase (EC 2.3.1.9), encoded by (WP_000438783.1 or WP_001248130.1 or SEEN539_RS44995 or SEEN539_RS29410) or (WP_000665980.1 or SEEN539_RS29410 or SEEN539_RS44995 or SEEN539_RS36830).
- chorismate + L-glutamine -> anthranilate + L-glutamate + H+ + Pyruvate in the cytosol. anthranilate synthase (EC 4.1.3.27), encoded by 789644.3.4123_1.peg or 789644.3.4124_2_5.peg.
- anthranilate + 5-Phospho-alpha-D-ribose 1-diphosphate -> Diphosphate + N-(5-Phospho-D-ribosyl)anthranilate in the cytosol. anthranilate phosphoribosyltransferase (EC 2.4.2.18), encoded by 789644.3.4124_2_5.peg.
- N-(5-Phospho-D-ribosyl)anthranilate <-> 1-(2-Carboxyphenylamino)-1-deoxy-D-ribulose 5-phosphate in the cytosol. phosphoribosylanthranilate isomerase (EC 5.3.1.24), encoded by 789644.3.4125_9_6.peg.
- 1-(2-Carboxyphenylamino)-1-deoxy-D-ribulose 5-phosphate + H+ -> C-(3-Indolyl)-glycerol 3-phosphate + CO2 + H2O in the cytosol. indole-3-glycerol-phosphate synthase (EC 4.1.1.48), encoded by 789644.3.4125_9_6.peg.
- C-(3-Indolyl)-glycerol 3-phosphate + L-serine -> Glyceraldehyde 3-phosphate + H2O + L-tryptophan in the cytosol. tryptophan synthase (indoleglycerol phosphate) (EC 4.2.1.20), encoded by 789644.3.4126_11.peg or 789644.3.4127_10.peg.
- C-(3-Indolyl)-glycerol 3-phosphate <-> Glyceraldehyde 3-phosphate + Indole in the cytosol. (1S,2R)-1-C-(indol-3-yl)glycerol 3-phosphate (EC 4.2.1.20), encoded by (SEEN539_RS43130 and SEEN539_RS43125) or SEEN539_RS38995.
- Indole + L-serine -> H2O + L-tryptophan in the cytosol. tryptophan synthase (indole) (EC 4.2.1.122, 4.2.1.20), encoded by (SEEN539_RS43130 and SEEN539_RS43125) or SEEN539_RS38995.
- H+ + L-tryptophan -> CO2 + Tryptamine in the cytosol. L-Tryptophan Decarboxy-Lyase (EC 4.1.1.28), encoded by WP_001005548.1 or SEEN539_RS24675.
- chorismate + Ammonium -> anthranilate + H2O + H+ + Pyruvate in the cytosol. anthranilate synthase 2 (EC 4.1.3.27), encoded by (SEEN539_RS43110 and SEEN539_RS43115) or (SEEN539_RS39015 or WP_000052225.1).
- 5-(beta-Formylethyl)-4,6-dihydroxypicolinate + H2O + NADP+ <-> 5-(beta-Carboxyethyl)-4,6-dihydroxypicolinate + 2 H+ + NADPH in the cytosol. 5-(2-Formylethyl)-4,6-dihydroxypicolinate: NADP+ Oxidoreductase, encoded by WP_000799940.1 or SEEN539_RS25205 or WP_001289138.1.
- 5-(beta-Formylethyl)-4,6-dihydroxypicolinate + H2O + NAD+ <-> 5-(beta-Carboxyethyl)-4,6-dihydroxypicolinate + 2 H+ + NADH in the cytosol. 5-(2-Formylethyl)-4,6-dihydroxypicolinate: NAD+ Oxidoreductase, encoded by SEEN539_RS25205 or WP_000799940.1 or WP_001289138.1.
- 2 3-hydroxyanthranilate + 4 O2 -> Cinnavalininate + 2 Hydrogen peroxide + 4 H+ + 2 superoxide in the cytosol. Catalase (EC 1.11.1.6), encoded by WP_000019103.1 or SEEN539_RS27865 or SEEN539_RS24615.
- cis,cis-2-amino-3-(3-oxoprop-1-enyl)but-2-enedioate + H+ -> 2-aminomuconate 6-semialdehyde(1-) + CO2 in the cytosol. Picolinic Acid Decarboxylase (EC 4.1.1.45), encoded by WP_001265689.1.

Genes: SEEN539_RS24675, WP_001005548.1, WP_000438783.1, WP_001248130.1, SEEN539_RS44995, SEEN539_RS29410, WP_000665980.1, SEEN539_RS36830, 789644.3.4124_2_5.peg, 789644.3.4123_1.peg, SEEN539_RS43110, SEEN539_RS43115, SEEN539_RS39015, WP_000052225.1, WP_000799940.1, SEEN539_RS25205, WP_001289138.1, WP_000019103.1, SEEN539_RS27865, SEEN539_RS24615, 789644.3.4125_9_6.peg, WP_001265689.1, 789644.3.4126_11.peg, 789644.3.4127_10.peg, SEEN539_RS43130, SEEN539_RS43125, SEEN539_RS38995